Cardiolipin Biosynthesis CL(18:1(9Z)/18:1(9Z)/18:3(9Z,12Z,15Z)/18:3(9Z,12Z,15Z)) (SMP0099356, PW100379)

Organism: Drosophila melanogaster
Category: Metabolic

Description
Cardiolipin (CL) is an important component of the inner mitochondrial membrane where it constitutes about 20% of the total lipid composition. It is essential for the optimal function of numerous enzymes that are involved in mitochondrial energy metabolism (Wikipedia). Cardiolipin biosynthesis occurs mainly in the mitochondria, but there also exists an alternative synthesis route for CDP-diacylglycerol that takes place in the endoplasmic reticulum. This second route may supplement this pathway. All membrane-localized enzymes are coloured dark green in the image. First, dihydroxyacetone phosphate (or glycerone phosphate) from glycolysis is used by the cytosolic enzyme glycerol-3-phosphate dehydrogenase [NAD(+)] to synthesize sn-glycerol 3-phosphate. Second, the mitochondrial outer membrane enzyme glycerol-3-phosphate acyltransferase esterifies an acyl-group to the sn-1 position of sn-glycerol 3-phosphate to form 1-acyl-sn-glycerol 3-phosphate (lysophosphatidic acid or LPA). Third, the enzyme 1-acyl-sn-glycerol-3-phosphate acyltransferase converts LPA into phosphatidic acid (PA or 1,2-diacyl-sn-glycerol 3-phosphate) by esterifying an acyl-group to the sn-2 position of the glycerol backbone. PA is then transferred to the inner mitochondrial membrane to continue cardiolipin synthesis. Fourth, magnesium-dependent phosphatidate cytidylyltransferase catalyzes the conversion of PA into CDP-diacylglycerol. Fifth, CDP-diacylglycerol--glycerol-3-phosphate 3-phosphatidyltransferase synthesizes phosphatidylglycerophosphate (PGP). Sixth, phosphatidylglycerophosphatase and protein-tyrosine phosphatase dephosphorylates PGP to form phosphatidylglycerol (PG). Last, cardiolipin synthase catalyzes the synthesis of cardiolipin by transferring a phosphatidyl group from a second CDP-diacylglycerol to PG. It requires a divalent metal cation cofactor.

Reactions
1. NADH + Dihydroxyacetone phosphate + Hydrogen Ion => NAD + Glycerol 3-phosphate; catalyst: Glycerol-3-phosphate dehydrogenase [NAD(+)], cytoplasmic (Gpdh)
2. Oleoyl-CoA + Glycerol 3-phosphate => Coenzyme A + LPA(18:1(9Z)/0:0); catalyst: BcDNA.GH07066 (mino)
3. LPA(18:1(9Z)/0:0) + Oleoyl-CoA => Coenzyme A + PA(18:1(9Z)/18:1(9Z)); catalyst: 1-acyl-sn-glycerol-3-phosphate acyltransferase (Agpat1)
4. Transport: PA(18:1(9Z)/18:1(9Z)) [Mitochondrial Outer Membrane] => PA(18:1(9Z)/18:1(9Z)) [Mitochondrial Inner Membrane]
5. Cytidine triphosphate + PA(18:1(9Z)/18:1(9Z)) => CDP-DG(18:1(9Z)/18:1(9Z)) + Pyrophosphate; catalyst: Phosphatidate cytidylyltransferase (CdsA-RA); EC 2.7.7.41
6. CDP-DG(18:1(9Z)/18:1(9Z)) + Glycerol 3-phosphate => Cytidine monophosphate + PGP(18:1(9Z)/18:1(9Z)); catalyst: CDP-diacylglycerol--glycerol-3-phosphate 3-phosphatidyltransferase (PL D); EC 2.7.8.5
7. Water + PGP(18:1(9Z)/18:1(9Z)) => PG(18:1(9Z)/18:1(9Z)) + Phosphate; catalyst: Phosphatidylglycerophosphatase and protein-tyrosine phosphatase 1 (PTPMT1)
8. PG(18:1(9Z)/18:1(9Z)) + CDP-DG(18:3(9Z,12Z,15Z)/18:3(9Z,12Z,15Z)) => Cytidine monophosphate + CL(18:1(9Z)/18:1(9Z)/18:3(9Z,12Z,15Z)/18:3(9Z,12Z,15Z)); catalyst: Probable cardiolipin synthase (CMP-forming) (CLS)

Linked pathways
Glycolysis via Dihydroxyacetone phosphate

Proteins
Phosphatidate cytidylyltransferase (CdsA-RA, B6IDT4); BcDNA.GH07066 (mino, Q9Y137); 1-acyl-sn-glycerol-3-phosphate acyltransferase (Agpat1, Q9VYJ4); Glycerol-3-phosphate dehydrogenase [NAD(+)], cytoplasmic (Gpdh, Q9VML0); CDP-diacylglycerol--glycerol-3-phosphate 3-phosphatidyltransferase (PL D, Q9VE36); Phosphatidylglycerophosphatase and protein-tyrosine phosphatase 1 (PTPMT1, Q9VCI6); Probable cardiolipin synthase (CMP-forming) (CLS, Q9VBN4)

Metabolites
CDP-DG(18:1(9Z)/18:1(9Z)); CDP-DG(18:3(9Z,12Z,15Z)/18:3(9Z,12Z,15Z)); CL(18:1(9Z)/18:1(9Z)/18:3(9Z,12Z,15Z)/18:3(9Z,12Z,15Z)); Coenzyme A; Cytidine monophosphate; Cytidine triphosphate; Dihydroxyacetone phosphate; Glycerol 3-phosphate; Hydrogen Ion; LPA(18:1(9Z)/0:0); NAD; NADH; Oleoyl-CoA; PA(18:1(9Z)/18:1(9Z)); PG(18:1(9Z)/18:1(9Z)); PGP(18:1(9Z)/18:1(9Z)); Phosphate; Pyrophosphate; Water